Fatty acid biosynthesis in Phycisphaera mikurensis (strain NBRC 102666 / KCTC 22515 / FYK2301M01)
Subsystem of Path2Models BMID000000140333, a genome-scale metabolic model of Phycisphaera mikurensis (strain NBRC 102666 / KCTC 22515 / FYK2301M01). It holds 44 reactions and 17 genes.
The model assigns no subsystems; reactions are grouped by the KEGG pathway of their KEGG reaction, so a group may be only a fragment of its pathway. Arrows are two-way because the pipeline did not curate directions.

1. R07765 (MNXR1839_i), EC 1.3.1.93
   H(+) + NADH(2-) + (2E)-Octadecenoyl-[acp] <=> Octadecanoyl-[acyl-carrier protein] + NAD(+)  (intracellular)
   Genes: PSMK_20910

2. Acyl-[acyl-carrier-protein],hydrogen-donor:oxygen oxidoreductase (MNXR59480_i), EC 1.14.19.2
   Oleoyl-[acyl-carrier protein] + 2 H2O + an oxidized electron acceptor <=> Octadecanoyl-[acyl-carrier protein] + AH2 + dioxygen  (intracellular)
   Genes: PSMK_25950

3. Hexadecanoyl-[acyl-carrier protein]:malonyl-CoA C-acyltransferase(decarboxylating, oxoacyl- and enoyl-reducing) (MNXR1835_i), EC 1.3.1.9, 2.3.1.86
   H(+) + NADH(2-) + trans-Hexadec-2-enoyl-[acp] <=> NAD(+) + palmitoyl-[acyl-carrier protein]  (intracellular)
   Genes: PSMK_20910

4. R07762 (MNXR36453_i), EC 2.3.1.179, 2.3.1.199, 2.3.1.41
   CO(2) + 3-Oxostearoyl-[acp] + holo-[acyl-carrier protein] <=> carboxyacetyl-[acyl-carrier protein] + palmitoyl-[acyl-carrier protein]  (intracellular)
   Genes: PSMK_03120 or PSMK_22740 or PSMK_30840

5. Hexadecanoyl-[acyl-carrier protein:malonyl-CoA C-acyltransferase(decarboxylating, oxoacyl- and enoyl-reducing and thioester-hydrolysing) (MNXR1836_i), EC 1.3.1.10, 2.3.1.85
   H(+) + trans-Hexadec-2-enoyl-[acp] + NADPH <=> NADP(+) + palmitoyl-[acyl-carrier protein]  (intracellular)
   Genes: PSMK_20910

6. R07763 (MNXR192_i), EC 1.1.1.100
   H(+) + 3-Oxostearoyl-[acp] + NADPH <=> 3-Hydroxyoctadecanoyl-[acp] + NADP(+)  (intracellular)
   Genes: PSMK_22760

7. R07764 (MNXR148_i), EC 4.2.1.134
   H2O + (2E)-Octadecenoyl-[acp] <=> 3-Hydroxyoctadecanoyl-[acp]  (intracellular)
   Genes: PSMK_06820 or PSMK_24100 or PSMK_24140

8. (3R)-3-Hydroxypalmitoyl-[acyl-carrier-protein]:NADP+ oxidoreductase (MNXR190_i), EC 1.1.1.100, 2.3.1.85, 2.3.1.86
   H(+) + 3-oxopalmitoyl-[acyl-carrier protein] + NADPH <=> (3R)-3-Hydroxypalmitoyl-[acyl-carrier protein] + NADP(+)  (intracellular)
   Genes: PSMK_22760

9. (3R)-3-Hydroxypalmitoyl-[acyl-carrier-protein] hydro-lyase (MNXR146_i), EC 2.3.1.85, 2.3.1.86, 4.2.1.59, 4.2.1.61
   H2O + trans-Hexadec-2-enoyl-[acp] <=> (3R)-3-Hydroxypalmitoyl-[acyl-carrier protein]  (intracellular)
   Genes: PSMK_05870 or PSMK_06820 or PSMK_24100 or PSMK_24140

10. (3R)-3-Hydroxytetradecanoyl-[acyl-carrier-protein]:NADP+ oxidoreductase (MNXR188_i), EC 1.1.1.100, 2.3.1.85, 2.3.1.86
   H(+) + 3-Oxotetradecanoyl-[acp] + NADPH <=> (3R)-3-Hydroxytetradecanoyl-[acyl-carrier protein] + NADP(+)  (intracellular)
   Genes: PSMK_22760

11. (3R)-3-Hydroxypalmitoyl-[acyl-carrier-protein] hydro-lyase (MNXR144_i), EC 2.3.1.85, 2.3.1.86, 4.2.1.59, 4.2.1.61
   H2O + trans-Tetradec-2-enoyl-[acp] <=> (3R)-3-Hydroxytetradecanoyl-[acyl-carrier protein]  (intracellular)
   Genes: PSMK_05870 or PSMK_06820 or PSMK_24100 or PSMK_24140

12. (3R)-3-Hydroxydodecanoyl-[acyl-carrier-protein]:NADP+ oxidoreductase (MNXR186_i), EC 1.1.1.100, 2.3.1.85, 2.3.1.86
   H(+) + 3-Oxododecanoyl-[acp] + NADPH <=> (R)-3-Hydroxydodecanoyl-[acp] + NADP(+)  (intracellular)
   Genes: PSMK_22760

13. (3R)-3-Hydroxybutanoyl-[acyl-carrier-protein] hydro-lyase (MNXR142_i), EC 2.3.1.85, 2.3.1.86, 4.2.1.58, 4.2.1.59, 4.2.1.60, 4.2.1.61
   H2O + trans-Dodec-2-enoyl-[acp] <=> (R)-3-Hydroxydodecanoyl-[acp]  (intracellular)
   Genes: PSMK_05870 or PSMK_06820 or PSMK_24100 or PSMK_24140

14. (3R)-3-Hydroxydecanoyl-[acyl-carrier-protein]:NADP+ oxidoreductase (MNXR185_i), EC 1.1.1.100, 2.3.1.85, 2.3.1.86
   H(+) + 3-Oxodecanoyl-[acp] + NADPH <=> (3R)-3-Hydroxydecanoyl-[acyl-carrier protein] + NADP(+)  (intracellular)
   Genes: PSMK_22760

15. (3R)-3-Hydroxybutanoyl-[acyl-carrier-protein] hydro-lyase (MNXR141_i), EC 2.3.1.85, 2.3.1.86, 4.2.1.58, 4.2.1.59, 4.2.1.60, 4.2.1.61
   H2O + trans-Dec-2-enoyl-[acp] <=> (3R)-3-Hydroxydecanoyl-[acyl-carrier protein]  (intracellular)
   Genes: PSMK_05870 or PSMK_06820 or PSMK_24100 or PSMK_24140

16. (3R)-3-Hydroxyoctanoyl-[acyl-carrier-protein]:NADP+ oxidoreductase (MNXR196_i), EC 1.1.1.100, 2.3.1.85, 2.3.1.86
   H(+) + 3-Oxooctanoyl-[acp] + NADPH <=> (3R)-3-Hydroxyoctanoyl-[acyl-carrier protein] + NADP(+)  (intracellular)
   Genes: PSMK_22760

17. (3R)-3-Hydroxybutanoyl-[acyl-carrier-protein] hydro-lyase (MNXR152_i), EC 2.3.1.85, 2.3.1.86, 4.2.1.58, 4.2.1.59, 4.2.1.61
   H2O + trans-Oct-2-enoyl-[acp] <=> (3R)-3-Hydroxyoctanoyl-[acyl-carrier protein]  (intracellular)
   Genes: PSMK_05870 or PSMK_06820 or PSMK_24100 or PSMK_24140

18. (3R)-3-Hydroxyhexanoyl-[acyl-carrier-protein]:NADP+ oxidoreductase (MNXR195_i), EC 1.1.1.100, 2.3.1.85, 2.3.1.86
   H(+) + 3-Oxohexanoyl-[acp] + NADPH <=> (R)-3-Hydroxyhexanoyl-[acp] + NADP(+)  (intracellular)
   Genes: PSMK_22760

19. (3R)-3-Hydroxybutanoyl-[acyl-carrier-protein] hydro-lyase (MNXR151_i), EC 2.3.1.85, 2.3.1.86, 4.2.1.58, 4.2.1.59
   H2O + trans-Hex-2-enoyl-[acp] <=> (R)-3-Hydroxyhexanoyl-[acp]  (intracellular)
   Genes: PSMK_05870 or PSMK_06820 or PSMK_24100 or PSMK_24140

20. (3R)-3-Hydroxybutanoyl-[acyl-carrier protein]:NADP+ oxidoreductase (MNXR15709_i), EC 1.1.1.100, 2.3.1.85, 2.3.1.86
   H(+) + acetoacetyl-[acyl-carrier protein] + NADPH <=> NADP(+) + (3R)-3-Hydroxybutanoyl-[acyl-carrier protein]  (intracellular)
   Genes: PSMK_22760

21. (3R)-3-Hydroxybutanoyl-[acyl-carrier-protein] hydro-lyase (MNXR7646_i), EC 4.2.1.58, 4.2.1.59
   H2O + But-2-enoyl-[acyl-carrier protein] <=> (3R)-3-Hydroxybutanoyl-[acyl-carrier protein]  (intracellular)
   Genes: PSMK_05870 or PSMK_06820 or PSMK_24100 or PSMK_24140

22. Tetradecanoyl-[acyl-carrier protein]:malonyl-CoA C-acyltransferase(decarboxylating, oxoacyl- and enoyl-reducing and thioester-hydrolysing) (MNXR1832_i), EC 1.3.1.10, 2.3.1.85
   H(+) + trans-Tetradec-2-enoyl-[acp] + NADPH <=> NADP(+) + myristoyl-[acyl-carrier protein]  (intracellular)
   Genes: PSMK_20910

23. Tetradecanoyl-[acyl-carrier protein]:malonyl-[acyl-carrier-protein] C-acyltransferase (decarboxylating) (MNXR36129_i), EC 2.3.1.179, 2.3.1.180, 2.3.1.41, 2.3.1.85, 2.3.1.86
   CO(2) + 3-oxopalmitoyl-[acyl-carrier protein] + holo-[acyl-carrier protein] <=> carboxyacetyl-[acyl-carrier protein] + myristoyl-[acyl-carrier protein]  (intracellular)
   Genes: PSMK_03120 or PSMK_22740 or PSMK_30840

24. Acyl-[acyl-carrier-protein]:malonyl-[acyl-carrier-protein] C-acyltransferase (decarboxylating) (MNXR36022_i), EC 2.3.1.179, 2.3.1.180, 2.3.1.41, 2.3.1.85, 2.3.1.86
   acetyl-[acyl-carrier protein] + carboxyacetyl-[acyl-carrier protein] <=> acetoacetyl-[acyl-carrier protein] + CO(2) + holo-[acyl-carrier protein]  (intracellular)
   Genes: PSMK_17280 or PSMK_03120 or PSMK_22740 or PSMK_30840

25. acetyl-CoA:[acyl-carrier-protein] S-acetyltransferase (MNXR35617_i), EC 2.3.1.179, 2.3.1.180, 2.3.1.38, 2.3.1.41, 2.3.1.85, 2.3.1.86
   CoA + acetyl-[acyl-carrier protein] <=> acetyl-CoA(4-) + holo-[acyl-carrier protein]  (intracellular)
   Genes: PSMK_17280

26. dodecanoyl-[acyl-carrier-protein]:malonyl-[acyl-carrier-protein] C-acyltransferase (decarboxylating) (MNXR54913_i), EC 2.3.1.179, 2.3.1.180, 2.3.1.41, 2.3.1.85, 2.3.1.86
   CO(2) + 3-Oxotetradecanoyl-[acp] + holo-[acyl-carrier protein] <=> carboxyacetyl-[acyl-carrier protein] + a dodecanoyl-[acp]  (intracellular)
   Genes: PSMK_03120 or PSMK_22740 or PSMK_30840

27. Dodecanoyl-[acyl-carrier protein]:malonyl-CoA C-acyltransferase(decarboxylating, oxoacyl- and enoyl-reducing) (MNXR55308_i), EC 1.3.1.9, 2.3.1.86
   H(+) + NADH(2-) + trans-Dodec-2-enoyl-[acp] <=> a dodecanoyl-[acp] + NAD(+)  (intracellular)
   Genes: PSMK_20910

28. Dodecanoyl-[acyl-carrier protein]: malonyl-CoA C-acyltransferase(decarboxylating, oxoacyl- and enoyl-reducing and thioester-hydrolysing) (MNXR55309_i), EC 1.3.1.10, 2.3.1.85
   H(+) + trans-Dodec-2-enoyl-[acp] + NADPH <=> NADP(+) + a dodecanoyl-[acp]  (intracellular)
   Genes: PSMK_20910

29. Decanoyl-[acyl-carrier protein]:malonyl-CoA C-acyltransferase(decarboxylating, oxoacyl- and enoyl-reducing and thioester-hydrolysing) (MNXR1826_i), EC 1.3.1.10, 2.3.1.85
   H(+) + trans-Dec-2-enoyl-[acp] + NADPH <=> decanoyl-[acyl-carrier protein] + NADP(+)  (intracellular)
   Genes: PSMK_20910

30. Decanoyl-[acyl-carrier protein]:malonyl-[acyl-carrier-protein] C-acyltransferase (decarboxylating) (MNXR36128_i), EC 2.3.1.179, 2.3.1.180, 2.3.1.41, 2.3.1.85, 2.3.1.86
   CO(2) + 3-Oxododecanoyl-[acp] + holo-[acyl-carrier protein] <=> decanoyl-[acyl-carrier protein] + carboxyacetyl-[acyl-carrier protein]  (intracellular)
   Genes: PSMK_03120 or PSMK_22740 or PSMK_30840

31. Decanoyl-[acyl-carrier protein]:malonyl-CoA C-acyltransferase(decarboxylating, oxoacyl- and enoyl-reducing) (MNXR1825_i), EC 1.3.1.9, 2.3.1.86
   H(+) + NADH(2-) + trans-Dec-2-enoyl-[acp] <=> decanoyl-[acyl-carrier protein] + NAD(+)  (intracellular)
   Genes: PSMK_20910

32. Tetradecanoyl-[acyl-carrier protein]:malonyl-CoA C-acyltransferase(decarboxylating, oxoacyl- and enoyl-reducing) (MNXR1831_i), EC 1.3.1.9, 2.3.1.86
   H(+) + NADH(2-) + trans-Tetradec-2-enoyl-[acp] <=> myristoyl-[acyl-carrier protein] + NAD(+)  (intracellular)
   Genes: PSMK_20910

33. Octanoyl-[acyl-carrier protein]:malonyl-CoA C-acyltransferase(decarboxylating, oxoacyl- and enoyl-reducing) (MNXR1847_i), EC 1.3.1.9, 2.3.1.86
   H(+) + NADH(2-) + trans-Oct-2-enoyl-[acp] <=> NAD(+) + octanoyl-[acyl-carrier protein]  (intracellular)
   Genes: PSMK_20910

34. Hexanoyl-[acyl-carrier protein]:malonyl-CoA C-acyltransferase(decarboxylating, oxoacyl- and enoyl-reducing) (MNXR1845_i), EC 1.3.1.9, 2.3.1.86
   H(+) + NADH(2-) + trans-Hex-2-enoyl-[acp] <=> Hexanoyl-[acp] + NAD(+)  (intracellular)
   Genes: PSMK_20910

35. hexanoyl-[acyl-carrier protein]:malonyl-[acyl-carrier-protein] C-acyltransferase (decarboxylating) (MNXR36126_i), EC 2.3.1.179, 2.3.1.180, 2.3.1.41, 2.3.1.85, 2.3.1.86
   CO(2) + 3-Oxooctanoyl-[acp] + holo-[acyl-carrier protein] <=> carboxyacetyl-[acyl-carrier protein] + Hexanoyl-[acp]  (intracellular)
   Genes: PSMK_03120 or PSMK_22740 or PSMK_30840

36. Hexanoyl-[acyl-carrier protein]:oxoacyl- and enoyl-reducing and thioester-hydrolysing) (MNXR1846_i), EC 1.3.1.10, 2.3.1.85
   H(+) + trans-Hex-2-enoyl-[acp] + NADPH <=> Hexanoyl-[acp] + NADP(+)  (intracellular)
   Genes: PSMK_20910

37. Octanoyl-[acyl-carrier protein]:malonyl-CoA C-acyltransferase(decarboxylating, oxoacyl- and enoyl-reducing and thioester-hydrolysing) (MNXR1848_i), EC 1.3.1.10, 2.3.1.85
   H(+) + trans-Oct-2-enoyl-[acp] + NADPH <=> NADP(+) + octanoyl-[acyl-carrier protein]  (intracellular)
   Genes: PSMK_20910

38. Butyryl-[acyl-carrier protein]:malonyl-CoA C-acyltransferase(decarboxylating, oxoacyl- and enoyl-reducing and thioester-hydrolysing) (MNXR1844_i), EC 1.3.1.10
   H(+) + But-2-enoyl-[acyl-carrier protein] + NADPH <=> Butyryl-[acp] + NADP(+)  (intracellular)
   Genes: PSMK_20910

39. butyryl-[acyl-carrier protein]:malonyl-[acyl-carrier-protein] C-acyltransferase (decarboxylating) (MNXR36125_i), EC 2.3.1.179, 2.3.1.180, 2.3.1.41, 2.3.1.85, 2.3.1.86
   CO(2) + 3-Oxohexanoyl-[acp] + holo-[acyl-carrier protein] <=> carboxyacetyl-[acyl-carrier protein] + Butyryl-[acp]  (intracellular)
   Genes: PSMK_03120 or PSMK_22740 or PSMK_30840

40. Butyryl-[acyl-carrier protein]:malonyl-CoA C-acyltransferase(decarboxylating, oxoacyl- and enoyl-reducing) (MNXR1843_i), EC 1.3.1.9, 2.3.1.86
   H(+) + NADH(2-) + But-2-enoyl-[acyl-carrier protein] <=> Butyryl-[acp] + NAD(+)  (intracellular)
   Genes: PSMK_20910

41. Octanoyl-[acyl-carrier protein]:malonyl-[acyl-carrier-protein] C-acyltransferase (decarboxylating) (MNXR36127_i), EC 2.3.1.179, 2.3.1.180, 2.3.1.41, 2.3.1.85, 2.3.1.86
   CO(2) + 3-Oxodecanoyl-[acp] + holo-[acyl-carrier protein] <=> carboxyacetyl-[acyl-carrier protein] + octanoyl-[acyl-carrier protein]  (intracellular)
   Genes: PSMK_03120 or PSMK_22740 or PSMK_30840

42. Malonyl-CoA:[acyl-carrier-protein] S-malonyltransferase (MNXR35619_i), EC 2.3.1.0, 2.3.1.39, 2.3.1.85, 2.3.1.86
   CoA + carboxyacetyl-[acyl-carrier protein] <=> malonyl-CoA(5-) + holo-[acyl-carrier protein]  (intracellular)
   Genes: PSMK_17270

43. Acetyl-CoA:carbon-dioxide ligase (ADP-forming) (MNXR358_i), EC 6.4.1.2
   H(+) + malonyl-CoA(5-) + ADP + phosphate <=> acetyl-CoA(4-) + ATP + bicarbonate  (intracellular)
   Genes: PSMK_05800 or PSMK_10710 or PSMK_21030 or PSMK_21040

44. Palmitate:CoA ligase (AMP-forming) (MNXR2003_i), EC 6.2.1.12, 6.2.1.3
   diphosphate(3-) + AMP + palmitoyl-CoA <=> palmitate + CoA + ATP  (intracellular)
   Genes: PSMK_05000